1316414.3 (emmamglass/PATHGENN): Monoterpenoid biosynthesis
Organism: Enterococcus sp. HSIEG1
4 reactions and 1 gene.
The model file names no subsystems; reactions are grouped by the subsystem or pathway that their identifiers have in BiGG, VMH, KEGG or MetaCyc, so a group may be only a fragment of its pathway.

1. (-)-Limonene,NADPH:oxygen oxidoreductase (6-hydroxylating) (rxn01786_c), EC 1.14.13.48
   NADPH + O2 + H+ + Limonene => (-)-trans-Carveol + H2O + NADP  (cytosol)
   Genes: ag:AAC25032

2. Carveol Dehydrogenase (rxn19263_c), EC 1.1.1.243
   NADP + (-)-trans-Carveol <=> Carvol + NADPH + H+  (cytosol)
   Genes: ag:AAC25032

3. (-)-Limonene,NADPH:oxygen oxidoreductase (7-hydroxylating) (rxn01788_c), EC 1.14.13.49
   NADPH + O2 + H+ + Limonene => Perillyl alcohol + H2O + NADP  (cytosol)
   Genes: ag:AAC25032

4. Geranyl-Diphosphate Diphosphate-Lyase [Cyclizing, (-)-Endo-Fenchol-Forming] (rxn01467_c), EC 4.2.3.10
   H2O + Geranyldiphosphate <=> Fenchyl alcohol + PPi + H+  (cytosol)